AGORA2 Streptococcus agalactiae GB00112: NAD metabolism
Organism: Streptococcus agalactiae GB00112
14 reactions and 17 genes.

1. NAD Kinase (NADK), EC 2.7.1.23
   ATP + NAD+ → ADP + H+ + NADP+  (cytosol)
   Genes: GB112_RS115465
   Rhea 18632; KEGG R00104; MetaNetX MNXR101882

2. NAD kinase (dTTP) (NADK2), EC 2.7.1.23
   dTTP + NAD+ → dTDP + H+ + NADP+  (cytosol)
   Genes: GB112_RS115465
   MetaNetX MNXR94325

3. nicotinamide-nucleotide adenylyltransferase (NMNAT), EC 2.7.7.1, 2.7.7.18
   ATP + H+ + NMN → NAD+ + Diphosphate  (cytosol)
   Genes: GB112_RS111865
   Rhea 21363; KEGG R00137; MetaNetX MNXR95841

4. NMN phosphatase (NMNPH), EC 3.1.3.2
   ADP + H+ + NMN → ATP + N-Ribosylnicotinamide  (cytosol)
   Genes: GB112_RS115055
   MetaNetX MNXR4644

5. Purine-Nucleoside Phosphorylase (PNP), EC 2.4.2.-, 2.4.2.1
   phosphate + N-Ribosylnicotinamide ⇌ H+ + Nicotinamide + alpha-D-Ribose 1-phosphate  (cytosol)
   Genes: (GB112_RS116740 or GB112_RS116750) or GB112_RS116750 or (WP_000173383.1 or WP_000022110.1)
   KEGG R02294; MetaNetX MNXR103048

6. nicotinamidase (NNAM), EC 3.5.1.19
   H2O + Nicotinamide → Nicotinate + Ammonium  (cytosol)
   Genes: GB112_RS111925
   MetaNetX MNXR83458

7. NAPRTase (NAPRT), EC 2.4.2.11
   H+ + Nicotinate + 5-Phospho-alpha-D-ribose 1-diphosphate → Nicotinate D-ribonucleotide + Diphosphate  (cytosol)
   Genes: GB112_RS116495 or WP_000276178.1
   MetaNetX MNXR101910

8. Nicotinate-Nucleotide Adenylyltransferase (NNATr), EC 2.7.7.1, 2.7.7.18
   ATP + H+ + Nicotinate D-ribonucleotide → Deamino-NAD+ + Diphosphate  (cytosol)
   Genes: 1178526.3.1808_4.peg
   Rhea 22863; KEGG R03005; MetaNetX MNXR101978

9. NAD synthase (nh3) (NADS1), EC 6.3.1.5, 6.3.5.1
   ATP + Deamino-NAD+ + Ammonium → AMP + H+ + NAD+ + Diphosphate  (cytosol)
   Genes: 1178526.3.837.peg
   Rhea 21191; KEGG R00189; MetaNetX MNXR101897

10. NAD Synthase (Glutamine-Hydrolysing) (NADS2), EC 6.3.5.1
   ATP + Deamino-NAD+ + L-glutamine + H2O → AMP + L-glutamate + H+ + NAD+ + Diphosphate  (cytosol)
   Genes: WP_001042246.1
   Rhea 24387; KEGG R00257; MetaNetX MNXR97678

11. Nicotinate-nucleotide dimethylbenzimidazole phosphoribosyltransferase (NNDMBRT), EC 2.4.2.21
   5,6-Dimethylbenzimidazole + Nicotinate D-ribonucleotide → N1-(5-Phospho-alpha-D-ribosyl)-5,6-dimethylbenzimidazole + H+ + Nicotinate  (cytosol)
   MetaNetX MNXR3837

12. nucleotide phosphatase (NP1_r), EC 2.4.2.1
   H+ + Nicotinate + alpha-D-Ribose 1-phosphate ⇌ Nicotinate D-ribonucleoside + phosphate  (cytosol)
   Genes: (GB112_RS116750 or GB112_RS116740) or (WP_000022110.1 or WP_000173383.1)
   MetaNetX MNXR3856

13. Nicotinate D-Ribonucleotide Phosphohydrolase (NT5C), EC 3.1.3.-, 3.1.3.5
   H2O + Nicotinate D-ribonucleotide → Nicotinate D-ribonucleoside + phosphate  (cytosol)
   Genes: GB112_RS111160
   Rhea 30938; KEGG R03346; MetaNetX MNXR102027

14. NADH peroxidase (NPR)
   Hydrogen peroxide + H+ + NADH → 2 H2O + NAD+  (cytosol)
   Genes: (GB112_RS114875 or WP_000137255.1 or GB112_RS116405) or (GB112_RS116405 or WP_000137255.1 or GB112_RS114875)